585528.19 (emmamglass/bacterialvaginosis_interactions): Pentose and glucuronate interconversions
Organism: Gardnerella vaginalis ATCC 14018 = JCM 11026
7 reactions and 7 genes.
The model file names no subsystems; reactions are grouped by the subsystem or pathway that their identifiers have in BiGG, VMH, KEGG or MetaCyc, so a group may be only a fragment of its pathway.
Gene identifiers with a prefix, such as gvg:HMPREF0421_21244, appear to be sequence matches in KEGG and can belong to other species.

reaction | equation | compartment | EC | gene rule | PMID
Xylulokinase | D-Lyxulose + ATP <=> D-Xylulose5-phosphate + ADP + H+ | cytosol | 2.7.1.17 | gvg:HMPREF0421_21244 | -
L-ribulose-5-phosphate 4-epimerase | L-ribulose-5-phosphate <=> D-Xylulose5-phosphate | cytosol | 5.1.3.4 | gvg:HMPREF0421_20373 | -
L-Arabinose aldose-ketose-isomerase | alpha-L-Arabinose <=> L-Ribulose | cytosol | 5.3.1.4 | gvg:HMPREF0421_20374 | -
ATP:L-ribulose 5-phosphotransferase | ATP + L-Ribulose <=> L-ribulose-5-phosphate + ADP + H+ | cytosol | 2.7.1.16 | lpl:lp_3556 | -
GALU | UTP + Glucose-1-phosphate <=> PPi + UDP-glucose | cytosol | 2.7.7.9 | gvh:HMPREF9231_0746 | -
ATP:D-ribulose 5-phosphotransferase | alpha-D-Ribulose + ATP <=> ADP + H+ + D-Ribulose5-phosphate | cytosol | 2.7.1.16 | lpl:lp_3556 | -
2-Dehydro-3-Deoxy-D-Pentonate Glycolaldehyde-Lyase (Pyruvate-Forming) | 2-Dehydro-3-deoxy-D-xylonate <=> Pyruvate + Glycolaldehyde | cytosol | 4.1.2.28 | est:DN752_12410 or gvg:HMPREF0421_20691 | -

Genes: gvg:HMPREF0421_21244, gvg:HMPREF0421_20373, gvg:HMPREF0421_20374, gvh:HMPREF9231_0746, lpl:lp_3556, est:DN752_12410, gvg:HMPREF0421_20691